Cardiolipin Biosynthesis CL(22:5(4Z,7Z,10Z,13Z,16Z)/22:5(7Z,10Z,13Z,16Z,19Z)/22:6(4Z,7Z,10Z,13Z,16Z,19Z)/22:5(7Z,10Z,13Z,16Z,19Z)) (SMP0080213, PW081229)

Organism: Bos taurus
Category: Metabolic

Summary:
Cardiolipin (CL) is an important component of the inner mitochondrial membrane where it constitutes about 20% of the total lipid composition. It is essential for the optimal function of numerous enzymes that are involved in mitochondrial energy metabolism. (Wikipedia) Cardiolipin biosynthesis occurs mainly in the mitochondria, but there also exists an alternative synthesis route for CDP-diacylglycerol that takes place in the endoplasmic reticulum. This second route may supplement this pathway. All membrane-localized enzymes are coloured dark green in the image. First, dihydroxyacetone phosphate (or glycerone phosphate) from glycolysis is used by the cytosolic enzyme glycerol-3-phosphate dehydrogenase [NAD(+)] to synthesize sn-glycerol 3-phosphate. Second, the mitochondrial outer membrane enzyme glycerol-3-phosphate acyltransferase esterifies an acyl-group to the sn-1 position of sn-glycerol 3-phosphate to form 1-acyl-sn-glycerol 3-phosphate (lysophosphatidic acid or LPA). Third, the enzyme 1-acyl-sn-glycerol-3-phosphate acyltransferase converts LPA into phosphatidic acid (PA or 1,2-diacyl-sn-glycerol 3-phosphate) by esterifying an acyl-group to the sn-2 position of the glycerol backbone. PA is then transferred to the inner mitochondrial membrane to continue cardiolipin synthesis. Fourth, magnesium-dependent phosphatidate cytidylyltransferase catalyzes the conversion of PA into CDP-diacylglycerol. Fifth, CDP-diacylglycerol--glycerol-3-phosphate 3-phosphatidyltransferase synthesizes phosphatidylglycerophosphate (PGP). Sixth, phosphatidylglycerophosphatase and protein-tyrosine phosphatase dephosphorylates PGP to form phosphatidylglycerol (PG). Last, cardiolipin synthase catalyzes the synthesis of cardiolipin by transferring a phosphatidyl group from a second CDP-diacylglycerol to PG. It requires a divalent metal cation cofactor.

Proteins:
Glycerol-3-phosphate dehydrogenase [NAD(+)], cytoplasmic (GPD1, Q5EA88); Phosphatidate cytidylyltransferase 2 (CDS2, A0JNC1); Dihydroxyacetone phosphate acyltransferase (GNPAT, A4IF87); CDP-diacylglycerol--glycerol-3-phosphate 3-phosphatidyltransferase, mitochondrial (PGS1, Q2KJ28); CRLS1 protein (CRLS1, A5PJS7); Protein tyrosine phosphatase, mitochondrial 1 (PTPMT1, Q2NKZ7); 1-acyl-sn-glycerol-3-phosphate acyltransferase delta (AGPAT4, Q5E9R2)

Metabolites:
CDP-DG(22:5(4Z,7Z,10Z,13Z,16Z)/22:5(7Z,10Z,13Z,16Z,19Z)); CDP-DG(22:6(4Z,7Z,10Z,13Z,16Z,19Z)/22:5(7Z,10Z,13Z,16Z,19Z)); CL(22:5(4Z,7Z,10Z,13Z,16Z)/22:5(7Z,10Z,13Z,16Z,19Z)/22:6(4Z,7Z,10Z,13Z,16Z,19Z)/22:5(7Z,10Z,13Z,16Z,19Z)); Clupanodonoyl-CoA; Coenzyme A; Cytidine monophosphate; Cytidine triphosphate; Dihydroxyacetone phosphate; Glycerol 3-phosphate; Hydrogen Ion; LPA(22:5(4Z,7Z,10Z,13Z,16Z)/0:0); NAD; NADH; Osbondoyl-CoA; PA(22:5(4Z,7Z,10Z,13Z,16Z)/22:5(7Z,10Z,13Z,16Z,19Z)); PG(22:5(4Z,7Z,10Z,13Z,16Z)/22:5(7Z,10Z,13Z,16Z,19Z)); PGP(22:5(4Z,7Z,10Z,13Z,16Z)/22:5(7Z,10Z,13Z,16Z,19Z)); Phosphate; Pyrophosphate; Water

Steps:
1. NADH + Dihydroxyacetone phosphate + Hydrogen Ion => NAD + Glycerol 3-phosphate; catalysed by Glycerol-3-phosphate dehydrogenase [NAD(+)], cytoplasmic (GPD1)
2. Osbondoyl-CoA + Glycerol 3-phosphate => Coenzyme A + LPA(22:5(4Z,7Z,10Z,13Z,16Z)/0:0); catalysed by Dihydroxyacetone phosphate acyltransferase (GNPAT)
3. Clupanodonoyl-CoA + LPA(22:5(4Z,7Z,10Z,13Z,16Z)/0:0) => Coenzyme A + PA(22:5(4Z,7Z,10Z,13Z,16Z)/22:5(7Z,10Z,13Z,16Z,19Z)); catalysed by 1-acyl-sn-glycerol-3-phosphate acyltransferase delta (AGPAT4)
4. Transport: PA(22:5(4Z,7Z,10Z,13Z,16Z)/22:5(7Z,10Z,13Z,16Z,19Z)) [Mitochondrial Outer Membrane] => PA(22:5(4Z,7Z,10Z,13Z,16Z)/22:5(7Z,10Z,13Z,16Z,19Z)) [Mitochondrial Inner Membrane]
5. Cytidine triphosphate + PA(22:5(4Z,7Z,10Z,13Z,16Z)/22:5(7Z,10Z,13Z,16Z,19Z)) => Pyrophosphate + CDP-DG(22:5(4Z,7Z,10Z,13Z,16Z)/22:5(7Z,10Z,13Z,16Z,19Z)); catalysed by Phosphatidate cytidylyltransferase 2 (CDS2); EC 2.7.7.41
6. CDP-DG(22:5(4Z,7Z,10Z,13Z,16Z)/22:5(7Z,10Z,13Z,16Z,19Z)) + Glycerol 3-phosphate => Cytidine monophosphate + PGP(22:5(4Z,7Z,10Z,13Z,16Z)/22:5(7Z,10Z,13Z,16Z,19Z)); catalysed by CDP-diacylglycerol--glycerol-3-phosphate 3-phosphatidyltransferase, mitochondrial (PGS1); EC 2.7.8.5
7. Water + PGP(22:5(4Z,7Z,10Z,13Z,16Z)/22:5(7Z,10Z,13Z,16Z,19Z)) => Phosphate + PG(22:5(4Z,7Z,10Z,13Z,16Z)/22:5(7Z,10Z,13Z,16Z,19Z)); catalysed by Protein tyrosine phosphatase, mitochondrial 1 (PTPMT1)
8. PG(22:5(4Z,7Z,10Z,13Z,16Z)/22:5(7Z,10Z,13Z,16Z,19Z)) + CDP-DG(22:6(4Z,7Z,10Z,13Z,16Z,19Z)/22:5(7Z,10Z,13Z,16Z,19Z)) => Cytidine monophosphate + CL(22:5(4Z,7Z,10Z,13Z,16Z)/22:5(7Z,10Z,13Z,16Z,19Z)/22:6(4Z,7Z,10Z,13Z,16Z,19Z)/22:5(7Z,10Z,13Z,16Z,19Z)); catalysed by CRLS1 protein (CRLS1)

Linked pathways:
Glycolysis via Dihydroxyacetone phosphate